AGORA2 Lactobacillus nov ERR2221384: Pyrimidine catabolism
Organism: Lactobacillus nov ERR2221384
6 reactions and 4 genes.
Reactions are grouped by the subsystem they have in other AGORA2 strains.

1. DCMP Deaminase, EC 3.5.4.12
   dCMP + H2O + H+ <-> dUMP + Ammonium  (cytoplasm)
   Genes: ERR2221384.contigs.RAST.CDS.2811

2. Deoxycytidine Deaminase, EC 3.5.4.5
   Deoxycytidine + H2O + H+ -> Deoxyuridine + Ammonium  (cytoplasm)
   Genes: ERR2221384.contigs.RAST.CDS.265

3. DUTP Diphosphatase, EC 3.6.1.-, 3.6.1.23, 3.6.1.9
   dUTP + H2O -> dUMP + H+ + Diphosphate  (cytoplasm)
   Genes: ERR2221384.contigs.RAST.CDS.2341

4. Cytidine Deaminase, EC 3.5.4.5
   Cytidine + H2O + H+ -> Ammonium + Uridine  (cytoplasm)
   Genes: ERR2221384.contigs.RAST.CDS.265

5. Pyrimidine-Nucleoside Phosphorylase (Uracil), EC 2.4.2.2, 2.4.2.3
   phosphate + Uridine <-> alpha-D-Ribose 1-phosphate + uracil  (cytoplasm)
   Genes: ERR2221384.contigs.RAST.CDS.2700

6. pyrimidine nucleoside phosphorylase cytosine, EC 2.4.2.2
   cytosine + alpha-D-Ribose 1-phosphate <-> Cytidine + phosphate  (cytoplasm)
   Genes: ERR2221384.contigs.RAST.CDS.2700